modelSCE_Inulinase (edkerk/pcSecYeastSpecies): Reactions with no subsystem (part 46 of 128)
Organism: Saccharomyces cerevisiae S288C
21267 reactions and 874 genes.

- 840 GDP-alpha-D-mannose + YPR026W_M8_GNG_G2 → 840 GDP + YPR026W_M8_GNG_G3 in the Golgi. YPR026W M8 GLNG Golgi N linked glycosylation III sec MPoLII complex, no gene assigned.
- 28 GDP-alpha-D-mannose + YPR026W_M8_GNG_G3 → 28 GDP + YPR026W_M8_GNG_G4 in the Golgi. YPR026W M8 GLNG Golgi N linked glycosylation II sec Mnn1p Mnn2p Mnn5p complex, no gene assigned.
- YPR026W_M8_GNG_G4 → YPR026W_M8_GNG_G4_mature in the Golgi. YPR026W_M8_GNG_G4 Mature, no gene assigned.
- 12 H2O + 12 ATP + YPR036W → 12 H+ + 12 phosphate + 12 ADP + YPR036W_misf in the endoplasmic reticulum. YPR036W ERAD misfold sec Kar2p complex, no gene assigned.
- YPR036W_misf → YPR036W_misf_G1 in the endoplasmic reticulum. YPR036W_ERAD2B, no gene assigned.
- YPR036W_misf_G1 → YPR036W_misf_G2 in the endoplasmic reticulum. YPR036W_ER no real function3, no gene assigned.
- YPR036W_misf_G2 → YPR036W_misf_G3 in the endoplasmic reticulum. YPR036W_ER no real function4, no gene assigned.
- YPR036W_misf_G3 → YPR036W_misf_G4 in the endoplasmic reticulum. YPR036W_GPImisfoldII, no gene assigned.
- YPR036W_misf_G4 → YPR036W_misf_G5 in the endoplasmic reticulum. YPR036W_Survaliancecplx formation of misfoled protein_Yos9p_Hrd3p_Hrd1p_Usa1p_Der1p, no gene assigned.
- YPR036W_misf → YPR036W_misf2 in the endoplasmic reticulum. YPR036W_cycle_accumulation, no gene assigned.
- 120 H2O + 120 ATP + YPR036W_misf2 → 120 H+ + 120 phosphate + 120 ADP + YPR036W_misfolding_acc in the endoplasmic reticulum. YPR036W cycle accumulation sec acc kar2p complex, no gene assigned.
- YPR036W_misf_G6 → YPR036W_misfolding in the cytoplasm. YPR036W ERAD sec Dsk2p Rad23p Uba1p complex, no gene assigned.
- YPR036W_misfolding → YPR036W_subunit in the cytoplasm. YPR036W_degradation_misfolding_c, no gene assigned.
- 621 H2O + 621 ATP + YPR036W_subunit → 621 H+ + 621 phosphate + 32 L-glutamate + 6 L-methionine + 23 L-alanine + 25 L-glutamine + 621 ADP + 31 L-aspartate + 16 L-glycine + 15 L-arginine + 29 L-asparagine + 38 L-serine + 7 L-cysteine + 11 L-histidine + 40 L-isoleucine + 9 L-proline + 21 L-threonine + 5 L-tryptophan + 11 L-tyrosine + 70 L-leucine + 41 L-lysine + 17 L-phenylalanine + 32 L-valine in the cytoplasm. r_YPR036W_subunit_degradation, no gene assigned.
- H2O + GTP + YPR036W → H+ + phosphate + GDP + YPR036W_COP_coated in the endoplasmic reticulum. YPR036W_s_COPII_normal_ERGL1A_sec_Sec12p_Sar1p_Sec23p_Sec24p_Erv29p_Bet1p_Bos1p_complex Pre budding complex forming for soluble proteins, no gene assigned.
- YPR036W → YPR036W_mature in the Golgi. YPR036W Mature, no gene assigned.
- YPR047W_peptide → YPR047W_folding in the mitochondrion. YPR047W folding into m, no gene assigned.
- YPR047W_folding → YPR047W_misfolding in the mitochondrion. YPR047W Misfolding, no gene assigned.
- YPR047W_misfolding → YPR047W_subunit in the mitochondrion. YPR047W Misfolding, no gene assigned.
- YPR058W_peptide → YPR058W_folding in the mitochondrion. YPR058W folding into m, no gene assigned.
- YPR058W_folding → YPR058W_misfolding in the mitochondrion. YPR058W Misfolding, no gene assigned.
- YPR058W_misfolding → YPR058W_subunit in the mitochondrion. YPR058W Misfolding, no gene assigned.
- YPR060C_peptide → YPR060C_folding in the nucleus. YPR060C folding into n, no gene assigned.
- YPR060C_folding → YPR060C_misfolding in the nucleus. YPR060C Misfolding, no gene assigned.
- YPR060C_misfolding → YPR060C_subunit in the nucleus. YPR060C Misfolding, no gene assigned.
- YPR062W_peptide → YPR062W_folding in the nucleus. YPR062W folding into n, no gene assigned.
- YPR062W_folding → YPR062W_misfolding in the nucleus. YPR062W Misfolding, no gene assigned.
- YPR062W_misfolding → YPR062W_subunit in the nucleus. YPR062W Misfolding, no gene assigned.
- YPR069C_peptide → YPR069C_folding in the nucleus. YPR069C folding into n, no gene assigned.
- YPR069C_folding → YPR069C_misfolding in the nucleus. YPR069C Misfolding, no gene assigned.
- YPR069C_misfolding → YPR069C_subunit in the nucleus. YPR069C Misfolding, no gene assigned.
- YPR113W_peptide → YPR113W_folding in the mitochondrion. YPR113W folding into m, no gene assigned.
- YPR113W_folding → YPR113W_misfolding in the mitochondrion. YPR113W Misfolding, no gene assigned.
- YPR113W_misfolding → YPR113W_subunit in the mitochondrion. YPR113W Misfolding, no gene assigned.
- 14 H2O + 14 ATP + YPR121W → 14 H+ + 14 phosphate + 14 ADP + YPR121W_misf in the endoplasmic reticulum. YPR121W ERAD misfold sec Kar2p complex, no gene assigned.
- YPR121W_misf → YPR121W_misf_G1 in the endoplasmic reticulum. YPR121W_ERAD2B, no gene assigned.
- YPR121W_misf_G1 → YPR121W_misf_G2 in the endoplasmic reticulum. YPR121W_ER no real function3, no gene assigned.
- YPR121W_misf_G2 → YPR121W_misf_G3 in the endoplasmic reticulum. YPR121W_ER no real function4, no gene assigned.
- YPR121W_misf_G3 → YPR121W_misf_G4 in the endoplasmic reticulum. YPR121W_GPImisfoldII, no gene assigned.
- YPR121W_misf_G4 → YPR121W_misf_G5 in the endoplasmic reticulum. YPR121W_Survaliancecplx formation of misfoled protein_Yos9p_Hrd3p_Hrd1p_Usa1p_Der1p, no gene assigned.
- YPR121W_misf → YPR121W_misf2 in the endoplasmic reticulum. YPR121W_cycle_accumulation, no gene assigned.
- 140 H2O + 140 ATP + YPR121W_misf2 → 140 H+ + 140 phosphate + 140 ADP + YPR121W_misfolding_acc in the endoplasmic reticulum. YPR121W cycle accumulation sec acc kar2p complex, no gene assigned.
- YPR121W_misf_G6 → YPR121W_misfolding in the cytoplasm. YPR121W ERAD sec Dsk2p Rad23p Uba1p complex, no gene assigned.
- YPR121W_misfolding → YPR121W_subunit in the cytoplasm. YPR121W_degradation_misfolding_c, no gene assigned.
- 718 H2O + 718 ATP + YPR121W_subunit → 718 H+ + 718 phosphate + 36 L-glutamate + 12 L-methionine + 41 L-alanine + 16 L-glutamine + 718 ADP + 34 L-aspartate + 33 L-glycine + 20 L-arginine + 24 L-asparagine + 33 L-serine + 20 L-cysteine + 11 L-histidine + 41 L-isoleucine + 26 L-proline + 35 L-threonine + 4 L-tryptophan + 22 L-tyrosine + 49 L-leucine + 38 L-lysine + 16 L-phenylalanine + 43 L-valine in the cytoplasm. r_YPR121W_subunit_degradation, no gene assigned.
- H2O + GTP + YPR121W → H+ + phosphate + GDP + YPR121W_COP_coated in the endoplasmic reticulum. YPR121W_s_COPII_normal_ERGL1A_sec_Sec12p_Sar1p_Sec23p_Sec24p_Erv29p_Bet1p_Bos1p_complex Pre budding complex forming for soluble proteins, no gene assigned.
- YPR121W → YPR121W_mature in the Golgi. YPR121W Mature, no gene assigned.
- 12 H2O + 12 ATP + YPR138C → 12 H+ + 12 phosphate + 12 ADP + YPR138C_misf in the endoplasmic reticulum. YPR138C ERAD misfold sec Kar2p complex, no gene assigned.
- YPR138C_misf → YPR138C_misf_G1 in the endoplasmic reticulum. YPR138C_ERAD2B, no gene assigned.
- YPR138C_misf_G1 → YPR138C_misf_G2 in the endoplasmic reticulum. YPR138C_ER no real function3, no gene assigned.
- YPR138C_misf_G2 → YPR138C_misf_G3 in the endoplasmic reticulum. YPR138C_ER no real function4, no gene assigned.
- YPR138C_misf_G3 → YPR138C_misf_G4 in the endoplasmic reticulum. YPR138C_GPImisfoldII, no gene assigned.
- YPR138C_misf_G4 → YPR138C_misf_G5 in the endoplasmic reticulum. YPR138C_Survaliancecplx formation of misfoled protein_Yos9p_Hrd3p_Hrd1p_Usa1p_Der1p, no gene assigned.
- YPR138C_misf → YPR138C_misf2 in the endoplasmic reticulum. YPR138C_cycle_accumulation, no gene assigned.
- 120 H2O + 120 ATP + YPR138C_misf2 → 120 H+ + 120 phosphate + 120 ADP + YPR138C_misfolding_acc in the endoplasmic reticulum. YPR138C cycle accumulation sec acc kar2p complex, no gene assigned.
- YPR138C_misf_G6 → YPR138C_misfolding in the cytoplasm. YPR138C ERAD sec Dsk2p Rad23p Uba1p complex, no gene assigned.
- YPR138C_misfolding → YPR138C_subunit in the cytoplasm. YPR138C_degradation_misfolding_c, no gene assigned.
- 608 H2O + 608 ATP + YPR138C_subunit → 608 H+ + 608 phosphate + 16 L-glutamate + 13 L-methionine + 46 L-alanine + 10 L-glutamine + 608 ADP + 17 L-aspartate + 46 L-glycine + 12 L-arginine + 21 L-asparagine + 34 L-serine + 11 L-cysteine + 9 L-histidine + 33 L-isoleucine + 11 L-proline + 28 L-threonine + 16 L-tryptophan + 23 L-tyrosine + 47 L-leucine + 18 L-lysine + 25 L-phenylalanine + 33 L-valine in the cytoplasm. r_YPR138C_subunit_degradation, no gene assigned.
- H2O + GTP + YPR138C → H+ + phosphate + GDP + YPR138C_COP_coated in the endoplasmic reticulum. YPR138C_COPII_TransM_ERGL1B_sec_Sec12p_Sar1p_Sec23p_Sec24p_Bet1p_Bos1p_complex Pre budding complex forming for soluble proteins, no gene assigned.
- YPR138C → YPR138C_mature in the Golgi. YPR138C Mature, no gene assigned.
- YPR139C_misfolding → YPR139C_subunit in the cytoplasm. YPR139C_degradation_misfolding_c, no gene assigned.
- 362 H2O + 362 ATP + YPR139C_subunit → 362 H+ + 362 phosphate + 14 L-glutamate + 8 L-methionine + 10 L-alanine + 9 L-glutamine + 362 ADP + 9 L-aspartate + 17 L-glycine + 10 L-arginine + 17 L-asparagine + 18 L-serine + 5 L-cysteine + 2 L-histidine + 24 L-isoleucine + 11 L-proline + 18 L-threonine + L-tryptophan + 8 L-tyrosine + 35 L-leucine + 33 L-lysine + 12 L-phenylalanine + 19 L-valine in the cytoplasm. r_YPR139C_subunit_degradation, no gene assigned.
- GDP-alpha-D-mannose + YPR139C_M8 → GDP + YPR139C_M8_GNG_G1 in the Golgi. YPR139C M8 GLNG Golgi N linked glycosylation I sec Och1p complex, no gene assigned.
- 9 GDP-alpha-D-mannose + YPR139C_M8_GNG_G1 → 9 GDP + YPR139C_M8_GNG_G2 in the Golgi. YPR139C M8 GLNG Golgi N linked glycosylation II sec MPOLI complex, no gene assigned.
- 30 GDP-alpha-D-mannose + YPR139C_M8_GNG_G2 → 30 GDP + YPR139C_M8_GNG_G3 in the Golgi. YPR139C M8 GLNG Golgi N linked glycosylation III sec MPoLII complex, no gene assigned.
- GDP-alpha-D-mannose + YPR139C_M8_GNG_G3 → GDP + YPR139C_M8_GNG_G4 in the Golgi. YPR139C M8 GLNG Golgi N linked glycosylation II sec Mnn1p Mnn2p Mnn5p complex, no gene assigned.
- YPR139C_M8_GNG_G4 → YPR139C_M8_GNG_G4_mature in the Golgi. YPR139C_M8_GNG_G4 Mature, no gene assigned.
- YPR140W_peptide → YPR140W_folding in the mitochondrion. YPR140W folding into m, no gene assigned.
- YPR140W_folding → YPR140W_misfolding in the mitochondrion. YPR140W Misfolding, no gene assigned.
- YPR140W_misfolding → YPR140W_subunit in the mitochondrion. YPR140W Misfolding, no gene assigned.
- 16 H2O + 16 ATP + YPR156C → 16 H+ + 16 phosphate + 16 ADP + YPR156C_misf in the endoplasmic reticulum. YPR156C ERAD misfold sec Kar2p complex, no gene assigned.
- YPR156C_misf → YPR156C_misf_G1 in the endoplasmic reticulum. YPR156C_ERAD2B, no gene assigned.
- YPR156C_misf_G1 → YPR156C_misf_G2 in the endoplasmic reticulum. YPR156C_ER no real function3, no gene assigned.
- YPR156C_misf_G2 → YPR156C_misf_G3 in the endoplasmic reticulum. YPR156C_ER no real function4, no gene assigned.
- YPR156C_misf_G3 → YPR156C_misf_G4 in the endoplasmic reticulum. YPR156C_GPImisfoldII, no gene assigned.
- YPR156C_misf_G4 → YPR156C_misf_G5 in the endoplasmic reticulum. YPR156C_Survaliancecplx formation of misfoled protein_Yos9p_Hrd3p_Hrd1p_Usa1p_Der1p, no gene assigned.
- YPR156C_misf → YPR156C_misf2 in the endoplasmic reticulum. YPR156C_cycle_accumulation, no gene assigned.
- 160 H2O + 160 ATP + YPR156C_misf2 → 160 H+ + 160 phosphate + 160 ADP + YPR156C_misfolding_acc in the endoplasmic reticulum. YPR156C cycle accumulation sec acc kar2p complex, no gene assigned.
- YPR156C_misf_G6 → YPR156C_misfolding in the cytoplasm. YPR156C ERAD sec Dsk2p Rad23p Uba1p complex, no gene assigned.
- YPR156C_misfolding → YPR156C_subunit in the cytoplasm. YPR156C_degradation_misfolding_c, no gene assigned.
- 808 H2O + 808 ATP + YPR156C_subunit → 808 H+ + 808 phosphate + 29 L-glutamate + 19 L-methionine + 57 L-alanine + 15 L-glutamine + 808 ADP + 20 L-aspartate + 48 L-glycine + 21 L-arginine + 23 L-asparagine + 60 L-serine + 11 L-cysteine + 7 L-histidine + 44 L-isoleucine + 36 L-proline + 30 L-threonine + 13 L-tryptophan + 27 L-tyrosine + 60 L-leucine + 27 L-lysine + 33 L-phenylalanine + 43 L-valine in the cytoplasm. r_YPR156C_subunit_degradation, no gene assigned.
- H2O + GTP + YPR156C → H+ + phosphate + GDP + YPR156C_COP_coated in the endoplasmic reticulum. YPR156C_COPII_TransM_ERGL1B_sec_Sec12p_Sar1p_Sec23p_Sec24p_Bet1p_Bos1p_complex Pre budding complex forming for soluble proteins, no gene assigned.
- YPR156C → YPR156C_mature in the Golgi. YPR156C Mature, no gene assigned.
- YPR159W_misfolding → YPR159W_subunit in the cytoplasm. YPR159W_degradation_misfolding_c, no gene assigned.
- 908 H2O + 908 ATP + YPR159W_subunit → 908 H+ + 908 phosphate + 32 L-glutamate + 13 L-methionine + 42 L-alanine + 27 L-glutamine + 908 ADP + 57 L-aspartate + 54 L-glycine + 25 L-arginine + 43 L-asparagine + 76 L-serine + 6 L-cysteine + 14 L-histidine + 34 L-isoleucine + 45 L-proline + 46 L-threonine + 14 L-tryptophan + 41 L-tyrosine + 52 L-leucine + 20 L-lysine + 32 L-phenylalanine + 27 L-valine in the cytoplasm. r_YPR159W_subunit_degradation, no gene assigned.
- 5 GDP-alpha-D-mannose + YPR159W_M8 → 5 GDP + YPR159W_M8_GNG_G1 in the Golgi. YPR159W M8 GLNG Golgi N linked glycosylation I sec Och1p complex, no gene assigned.
- 45 GDP-alpha-D-mannose + YPR159W_M8_GNG_G1 → 45 GDP + YPR159W_M8_GNG_G2 in the Golgi. YPR159W M8 GLNG Golgi N linked glycosylation II sec MPOLI complex, no gene assigned.
- 150 GDP-alpha-D-mannose + YPR159W_M8_GNG_G2 → 150 GDP + YPR159W_M8_GNG_G3 in the Golgi. YPR159W M8 GLNG Golgi N linked glycosylation III sec MPoLII complex, no gene assigned.
- 5 GDP-alpha-D-mannose + YPR159W_M8_GNG_G3 → 5 GDP + YPR159W_M8_GNG_G4 in the Golgi. YPR159W M8 GLNG Golgi N linked glycosylation II sec Mnn1p Mnn2p Mnn5p complex, no gene assigned.
- YPR159W_M8_GNG_G4 → YPR159W_M8_GNG_G4_mature in the Golgi. YPR159W_M8_GNG_G4 Mature, no gene assigned.
- 7 H2O + 7 ATP + YPR183W → 7 H+ + 7 phosphate + 7 ADP + YPR183W_misf in the endoplasmic reticulum. YPR183W ERAD misfold sec Kar2p complex, no gene assigned.
- YPR183W_misf → YPR183W_misf_G1 in the endoplasmic reticulum. YPR183W_ERAD2B, no gene assigned.
- YPR183W_misf_G1 → YPR183W_misf_G2 in the endoplasmic reticulum. YPR183W_ER no real function3, no gene assigned.
- YPR183W_misf_G2 → YPR183W_misf_G3 in the endoplasmic reticulum. YPR183W_ER no real function4, no gene assigned.
- YPR183W_misf_G3 → YPR183W_misf_G4 in the endoplasmic reticulum. YPR183W_GPImisfoldII, no gene assigned.
- YPR183W_misf_G4 → YPR183W_misf_G5 in the endoplasmic reticulum. YPR183W sec Cue1p Ubc6p Ubc7p Hrd1p Hrd3p Der1p complex, no gene assigned.
- YPR183W_misf_G4 → YPR183W_misf_G5 in the endoplasmic reticulum. YPR183W_ERADM2_sec_Cue1p_Ubc6p_Ubc7p_Doa10p_complex, no gene assigned.
- YPR183W_misf → YPR183W_misf2 in the endoplasmic reticulum. YPR183W_cycle_accumulation, no gene assigned.
- 70 H2O + 70 ATP + YPR183W_misf2 → 70 H+ + 70 phosphate + 70 ADP + YPR183W_misfolding_acc in the endoplasmic reticulum. YPR183W cycle accumulation sec acc kar2p complex, no gene assigned.
- YPR183W_misf_G6 → YPR183W_misfolding in the cytoplasm. YPR183W ERAD sec Dsk2p Rad23p Uba1p complex, no gene assigned.
- YPR183W_misfolding → YPR183W_subunit in the cytoplasm. YPR183W_degradation_misfolding_c, no gene assigned.
- 347 H2O + 347 ATP + YPR183W_subunit → 347 H+ + 347 phosphate + 16 L-glutamate + 9 L-methionine + 17 L-alanine + 10 L-glutamine + 347 ADP + 12 L-aspartate + 17 L-glycine + 13 L-arginine + 9 L-asparagine + 16 L-serine + 3 L-cysteine + 6 L-histidine + 17 L-isoleucine + 15 L-proline + 12 L-threonine + 2 L-tryptophan + 13 L-tyrosine + 29 L-leucine + 16 L-lysine + 17 L-phenylalanine + 19 L-valine in the cytoplasm. r_YPR183W_subunit_degradation, no gene assigned.
- H2O + GTP + YPR183W → H+ + phosphate + GDP + YPR183W_COP_coated in the endoplasmic reticulum. YPR183W_COPII_TransM_ERGL1B_sec_Sec12p_Sar1p_Sec23p_Sec24p_Bet1p_Bos1p_complex Pre budding complex forming for soluble proteins, no gene assigned.
- YPR183W → YPR183W_mature in the Golgi. YPR183W Mature, no gene assigned.
- YPR191W_peptide → YPR191W_folding in the mitochondrion. YPR191W folding into m, no gene assigned.
- YPR191W_folding → YPR191W_misfolding in the mitochondrion. YPR191W Misfolding, no gene assigned.
- YPR191W_misfolding → YPR191W_subunit in the mitochondrion. YPR191W Misfolding, no gene assigned.
- 8 H2O + 8 ATP + YPR192W → 8 H+ + 8 phosphate + 8 ADP + YPR192W_misf in the endoplasmic reticulum. YPR192W ERAD misfold sec Kar2p complex, no gene assigned.
- YPR192W_misf → YPR192W_misf_G1 in the endoplasmic reticulum. YPR192W_ERAD2B, no gene assigned.
- YPR192W_misf_G1 → YPR192W_misf_G2 in the endoplasmic reticulum. YPR192W_ER no real function3, no gene assigned.
- YPR192W_misf_G2 → YPR192W_misf_G3 in the endoplasmic reticulum. YPR192W_ER no real function4, no gene assigned.
- YPR192W_misf_G3 → YPR192W_misf_G4 in the endoplasmic reticulum. YPR192W_GPImisfoldII, no gene assigned.
- YPR192W_misf_G4 → YPR192W_misf_G5 in the endoplasmic reticulum. YPR192W sec Cue1p Ubc6p Ubc7p Hrd1p Hrd3p Der1p complex, no gene assigned.
- YPR192W_misf_G4 → YPR192W_misf_G5 in the endoplasmic reticulum. YPR192W_ERADM2_sec_Cue1p_Ubc6p_Ubc7p_Doa10p_complex, no gene assigned.
- YPR192W_misf → YPR192W_misf2 in the endoplasmic reticulum. YPR192W_cycle_accumulation, no gene assigned.
- 80 H2O + 80 ATP + YPR192W_misf2 → 80 H+ + 80 phosphate + 80 ADP + YPR192W_misfolding_acc in the endoplasmic reticulum. YPR192W cycle accumulation sec acc kar2p complex, no gene assigned.
- YPR192W_misf_G6 → YPR192W_misfolding in the cytoplasm. YPR192W ERAD sec Dsk2p Rad23p Uba1p complex, no gene assigned.
- YPR192W_misfolding → YPR192W_subunit in the cytoplasm. YPR192W_degradation_misfolding_c, no gene assigned.
- 396 H2O + 396 ATP + YPR192W_subunit → 396 H+ + 396 phosphate + 11 L-glutamate + 12 L-methionine + 40 L-alanine + 7 L-glutamine + 396 ADP + 11 L-aspartate + 25 L-glycine + 11 L-arginine + 8 L-asparagine + 24 L-serine + 8 L-cysteine + 9 L-histidine + 17 L-isoleucine + 12 L-proline + 22 L-threonine + 7 L-tryptophan + 8 L-tyrosine + 27 L-leucine + 9 L-lysine + 15 L-phenylalanine + 23 L-valine in the cytoplasm. r_YPR192W_subunit_degradation, no gene assigned.
- H2O + GTP + YPR192W → H+ + phosphate + GDP + YPR192W_COP_coated in the endoplasmic reticulum. YPR192W_COPII_TransM_ERGL1B_sec_Sec12p_Sar1p_Sec23p_Sec24p_Bet1p_Bos1p_complex Pre budding complex forming for soluble proteins, no gene assigned.
- YPR192W → YPR192W_mature in the Golgi. YPR192W Mature, no gene assigned.
- 694 H2O + 694 ATP + Q0045_subunit → 694 H+ + 694 phosphate + 9 L-glutamate + 22 L-methionine + 44 L-alanine + 9 L-glutamine + 694 ADP + 13 L-aspartate + 43 L-glycine + 9 L-arginine + 27 L-asparagine + 43 L-serine + L-cysteine + 16 L-histidine + 49 L-isoleucine + 25 L-proline + 31 L-threonine + 10 L-tryptophan + 24 L-tyrosine + 68 L-leucine + 10 L-lysine + 44 L-phenylalanine + 38 L-valine in the cytoplasm. r_Q0045_subunit_degradation, no gene assigned.
- 62 H2O + 62 ATP + Q0080_subunit → 62 H+ + 62 phosphate + 5 L-methionine + 3 L-glutamine + 62 ADP + L-glycine + 2 L-arginine + L-asparagine + 3 L-serine + 4 L-isoleucine + 3 L-proline + 2 L-threonine + 3 L-tyrosine + 12 L-leucine + L-lysine + 7 L-phenylalanine + 2 L-valine in the cytoplasm. r_Q0080_subunit_degradation, no gene assigned.
- 336 H2O + 336 ATP + Q0085_subunit → 336 H+ + 336 phosphate + 4 L-glutamate + 12 L-methionine + 15 L-alanine + 5 L-glutamine + 336 ADP + 4 L-aspartate + 17 L-glycine + 4 L-arginine + 14 L-asparagine + 18 L-serine + L-cysteine + 4 L-histidine + 34 L-isoleucine + 8 L-proline + 18 L-threonine + 5 L-tryptophan + 11 L-tyrosine + 46 L-leucine + 5 L-lysine + 22 L-phenylalanine + 13 L-valine in the cytoplasm. r_Q0085_subunit_degradation, no gene assigned.
- 500 H2O + 500 ATP + Q0105_subunit → 500 H+ + 500 phosphate + 5 L-glutamate + 18 L-methionine + 22 L-alanine + 6 L-glutamine + 500 ADP + 8 L-aspartate + 25 L-glycine + 11 L-arginine + 20 L-asparagine + 28 L-serine + 4 L-cysteine + 13 L-histidine + 40 L-isoleucine + 19 L-proline + 16 L-threonine + 7 L-tryptophan + 21 L-tyrosine + 43 L-leucine + 7 L-lysine + 36 L-phenylalanine + 37 L-valine in the cytoplasm. r_Q0105_subunit_degradation, no gene assigned.
- 98 H2O + 98 ATP + Q0130_subunit → 98 H+ + 98 phosphate + L-glutamate + 4 L-methionine + 10 L-alanine + L-glutamine + 98 ADP + L-aspartate + 10 L-glycine + L-arginine + 2 L-asparagine + 5 L-serine + L-cysteine + 9 L-isoleucine + 2 L-proline + 3 L-threonine + L-tyrosine + 12 L-leucine + 2 L-lysine + 6 L-phenylalanine + 6 L-valine in the cytoplasm. r_Q0130_subunit_degradation, no gene assigned.
- 326 H2O + 326 ATP + Q0250_subunit → 326 H+ + 326 phosphate + 16 L-glutamate + 9 L-methionine + 15 L-alanine + 9 L-glutamine + 326 ADP + 14 L-aspartate + 12 L-glycine + 5 L-arginine + 8 L-asparagine + 13 L-serine + 4 L-cysteine + 5 L-histidine + 26 L-isoleucine + 13 L-proline + 16 L-threonine + 5 L-tryptophan + 14 L-tyrosine + 29 L-leucine + 8 L-lysine + 12 L-phenylalanine + 19 L-valine in the cytoplasm. r_Q0250_subunit_degradation, no gene assigned.
- 349 H2O + 349 ATP + Q0275_subunit → 349 H+ + 349 phosphate + 7 L-glutamate + 14 L-methionine + 22 L-alanine + 4 L-glutamine + 349 ADP + 5 L-aspartate + 19 L-glycine + 7 L-arginine + 9 L-asparagine + 16 L-serine + 2 L-cysteine + 15 L-histidine + 18 L-isoleucine + 9 L-proline + 20 L-threonine + 9 L-tryptophan + 15 L-tyrosine + 36 L-leucine + 2 L-lysine + 16 L-phenylalanine + 25 L-valine in the cytoplasm. r_Q0275_subunit_degradation, no gene assigned.
- 349 H2O + 349 ATP + YAL039C_subunit → 349 H+ + 349 phosphate + 18 L-glutamate + 15 L-methionine + 13 L-alanine + 12 L-glutamine + 349 ADP + 19 L-aspartate + 20 L-glycine + 13 L-arginine + 10 L-asparagine + 29 L-serine + 4 L-cysteine + 8 L-histidine + 7 L-isoleucine + 25 L-proline + 7 L-threonine + 7 L-tryptophan + 4 L-tyrosine + 17 L-leucine + 14 L-lysine + 11 L-phenylalanine + 17 L-valine in the cytoplasm. r_YAL039C_subunit_degradation, no gene assigned.
- 221 H2O + 221 ATP + YAL044C_subunit → 221 H+ + 221 phosphate + 17 L-glutamate + 6 L-methionine + 10 L-alanine + 8 L-glutamine + 221 ADP + 8 L-aspartate + 14 L-glycine + 5 L-arginine + 9 L-asparagine + 12 L-serine + 3 L-histidine + 6 L-isoleucine + 7 L-proline + 14 L-threonine + 3 L-tryptophan + 6 L-tyrosine + 16 L-leucine + 9 L-lysine + 3 L-phenylalanine + 15 L-valine in the cytoplasm. r_YAL044C_subunit_degradation, no gene assigned.
- 28 H2O + 28 ATP + YAL053W_sp → 28 H+ + 28 phosphate + L-methionine + 2 L-alanine + 28 ADP + L-glycine + L-arginine + L-asparagine + L-serine + 3 L-cysteine + L-isoleucine + 3 L-threonine + 4 L-leucine + 3 L-phenylalanine + L-valine in the cytoplasm. r_YAL053W_SP_degradation, no gene assigned.
- 594 H2O + 594 ATP + YAL062W_subunit → 594 H+ + 594 phosphate + 34 L-glutamate + 11 L-methionine + 40 L-alanine + 18 L-glutamine + 594 ADP + 21 L-aspartate + 46 L-glycine + 16 L-arginine + 21 L-asparagine + 37 L-serine + 6 L-cysteine + 4 L-histidine + 30 L-isoleucine + 14 L-proline + 23 L-threonine + 6 L-tryptophan + 15 L-tyrosine + 27 L-leucine + 31 L-lysine + 21 L-phenylalanine + 37 L-valine in the cytoplasm. r_YAL062W_subunit_degradation, no gene assigned.
- 397 H2O + 397 ATP + YAR015W_subunit → 397 H+ + 397 phosphate + 26 L-glutamate + 4 L-methionine + 19 L-alanine + 9 L-glutamine + 397 ADP + 21 L-aspartate + 19 L-glycine + 12 L-arginine + 9 L-asparagine + 20 L-serine + L-cysteine + 6 L-histidine + 22 L-isoleucine + 13 L-proline + 19 L-threonine + 5 L-tryptophan + 12 L-tyrosine + 29 L-leucine + 29 L-lysine + 11 L-phenylalanine + 21 L-valine in the cytoplasm. r_YAR015W_subunit_degradation, no gene assigned.
- 893 H2O + 893 ATP + YAR035W_subunit → 893 H+ + 893 phosphate + 29 L-glutamate + 10 L-methionine + 53 L-alanine + 36 L-glutamine + 893 ADP + 48 L-aspartate + 33 L-glycine + 46 L-arginine + 31 L-asparagine + 56 L-serine + 11 L-cysteine + 19 L-histidine + 32 L-isoleucine + 30 L-proline + 52 L-threonine + 10 L-tryptophan + 27 L-tyrosine + 67 L-leucine + 26 L-lysine + 33 L-phenylalanine + 39 L-valine in the cytoplasm. r_YAR035W_subunit_degradation, no gene assigned.
- 22 H2O + 22 ATP + YAR071W_sp → 22 H+ + 22 phosphate + L-methionine + 4 L-alanine + 22 ADP + L-asparagine + 3 L-serine + L-isoleucine + L-tyrosine + 3 L-leucine + L-lysine + 2 L-valine in the cytoplasm. r_YAR071W_SP_degradation, no gene assigned.
- 521 H2O + 521 ATP + YBL013W_subunit → 521 H+ + 521 phosphate + 16 L-glutamate + 10 L-methionine + 35 L-alanine + 19 L-glutamine + 521 ADP + 20 L-aspartate + 25 L-glycine + 32 L-arginine + 19 L-asparagine + 23 L-serine + 9 L-cysteine + 8 L-histidine + 21 L-isoleucine + 25 L-proline + 23 L-threonine + 2 L-tryptophan + 7 L-tyrosine + 50 L-leucine + 22 L-lysine + 17 L-phenylalanine + 19 L-valine in the cytoplasm. r_YBL013W_subunit_degradation, no gene assigned.
- 27 H2O + 27 ATP + YBL020W_sp → 27 H+ + 27 phosphate + 2 L-glutamate + L-methionine + L-alanine + 2 L-glutamine + 27 ADP + L-arginine + L-asparagine + 4 L-serine + L-isoleucine + L-proline + 3 L-threonine + 2 L-leucine + 2 L-lysine in the cytoplasm. r_YBL020W_SP_degradation, no gene assigned.
- 413 H2O + 413 ATP + YBL030C_subunit → 413 H+ + 413 phosphate + 8 L-glutamate + 11 L-methionine + 34 L-alanine + 10 L-glutamine + 413 ADP + 14 L-aspartate + 35 L-glycine + 15 L-arginine + 9 L-asparagine + 23 L-serine + 4 L-cysteine + 13 L-isoleucine + 10 L-proline + 15 L-threonine + 3 L-tryptophan + 13 L-tyrosine + 34 L-leucine + 27 L-lysine + 20 L-phenylalanine + 21 L-valine in the cytoplasm. r_YBL030C_subunit_degradation, no gene assigned.
- 448 H2O + 448 ATP + YBL033C_subunit → 448 H+ + 448 phosphate + 22 L-glutamate + 7 L-methionine + 22 L-alanine + 14 L-glutamine + 448 ADP + 26 L-aspartate + 31 L-glycine + 25 L-arginine + 20 L-asparagine + 21 L-serine + 7 L-cysteine + 11 L-histidine + 20 L-isoleucine + 13 L-proline + 22 L-threonine + 3 L-tryptophan + 10 L-tyrosine + 35 L-leucine + 16 L-lysine + 6 L-phenylalanine + 15 L-valine in the cytoplasm. r_YBL033C_subunit_degradation, no gene assigned.
- 752 H2O + 752 ATP + YBL039C_subunit → 752 H+ + 752 phosphate + 48 L-glutamate + 18 L-methionine + 30 L-alanine + 15 L-glutamine + 752 ADP + 35 L-aspartate + 48 L-glycine + 21 L-arginine + 20 L-asparagine + 30 L-serine + 8 L-cysteine + 20 L-histidine + 40 L-isoleucine + 23 L-proline + 35 L-threonine + 6 L-tryptophan + 18 L-tyrosine + 55 L-leucine + 45 L-lysine + 19 L-phenylalanine + 46 L-valine in the cytoplasm. r_YBL039C_subunit_degradation, no gene assigned.
- 594 H2O + 594 ATP + YBL045C_subunit → 594 H+ + 594 phosphate + 25 L-glutamate + 7 L-methionine + 38 L-alanine + 19 L-glutamine + 594 ADP + 22 L-aspartate + 26 L-glycine + 15 L-arginine + 36 L-asparagine + 47 L-serine + L-cysteine + 9 L-histidine + 21 L-isoleucine + 13 L-proline + 27 L-threonine + 7 L-tryptophan + 8 L-tyrosine + 53 L-leucine + 31 L-lysine + 20 L-phenylalanine + 33 L-valine in the cytoplasm. r_YBL045C_subunit_degradation, no gene assigned.
- 339 H2O + 339 ATP + YBL064C_subunit → 339 H+ + 339 phosphate + 11 L-glutamate + 3 L-methionine + 17 L-alanine + 11 L-glutamine + 339 ADP + 20 L-aspartate + 11 L-glycine + 11 L-arginine + 12 L-asparagine + 17 L-serine + 3 L-cysteine + 3 L-histidine + 20 L-isoleucine + 15 L-proline + 18 L-threonine + 4 L-tryptophan + 5 L-tyrosine + 17 L-leucine + 25 L-lysine + 18 L-phenylalanine + 21 L-valine in the cytoplasm. r_YBL064C_subunit_degradation, no gene assigned.
- 703 H2O + 703 ATP + YBL080C_subunit → 703 H+ + 703 phosphate + 33 L-glutamate + 13 L-methionine + 29 L-alanine + 29 L-glutamine + 703 ADP + 32 L-aspartate + 24 L-glycine + 25 L-arginine + 30 L-asparagine + 41 L-serine + 3 L-cysteine + 16 L-histidine + 41 L-isoleucine + 25 L-proline + 28 L-threonine + 3 L-tryptophan + 21 L-tyrosine + 65 L-leucine + 40 L-lysine + 22 L-phenylalanine + 22 L-valine in the cytoplasm. r_YBL080C_subunit_degradation, no gene assigned.
- 598 H2O + 598 ATP + YBL098W_subunit → 598 H+ + 598 phosphate + 26 L-glutamate + 17 L-methionine + 28 L-alanine + 12 L-glutamine + 598 ADP + 32 L-aspartate + 28 L-glycine + 26 L-arginine + 17 L-asparagine + 35 L-serine + 7 L-cysteine + 13 L-histidine + 37 L-isoleucine + 15 L-proline + 23 L-threonine + 3 L-tryptophan + 17 L-tyrosine + 48 L-leucine + 37 L-lysine + 24 L-phenylalanine + 16 L-valine in the cytoplasm. r_YBL098W_subunit_degradation, no gene assigned.
- 708 H2O + 708 ATP + YBL099W_subunit → 708 H+ + 708 phosphate + 37 L-glutamate + 4 L-methionine + 61 L-alanine + 26 L-glutamine + 708 ADP + 21 L-aspartate + 47 L-glycine + 35 L-arginine + 18 L-asparagine + 43 L-serine + L-cysteine + 6 L-histidine + 30 L-isoleucine + 21 L-proline + 27 L-threonine + 2 L-tryptophan + 14 L-tyrosine + 65 L-leucine + 29 L-lysine + 15 L-phenylalanine + 44 L-valine in the cytoplasm. r_YBL099W_subunit_degradation, no gene assigned.
- 614 H2O + 614 ATP + YBR003W_subunit → 614 H+ + 614 phosphate + 28 L-glutamate + 9 L-methionine + 35 L-alanine + 13 L-glutamine + 614 ADP + 27 L-aspartate + 24 L-glycine + 28 L-arginine + 21 L-asparagine + 43 L-serine + 5 L-cysteine + 15 L-histidine + 34 L-isoleucine + 27 L-proline + 22 L-threonine + 2 L-tryptophan + 8 L-tyrosine + 57 L-leucine + 34 L-lysine + 17 L-phenylalanine + 25 L-valine in the cytoplasm. r_YBR003W_subunit_degradation, no gene assigned.
- 27 H2O + 27 ATP + YBR004C_sp → 27 H+ + 27 phosphate + L-methionine + L-glutamine + 27 ADP + L-glycine + L-arginine + L-serine + 2 L-isoleucine + L-threonine + 2 L-tyrosine + 5 L-leucine + 3 L-phenylalanine + 3 L-valine in the cytoplasm. r_YBR004C_SP_degradation, no gene assigned.
- 494 H2O + 494 ATP + YBR026C_subunit → 494 H+ + 494 phosphate + 19 L-glutamate + 7 L-methionine + 19 L-alanine + 14 L-glutamine + 494 ADP + 21 L-aspartate + 24 L-glycine + 10 L-arginine + 24 L-asparagine + 41 L-serine + 2 L-cysteine + 5 L-histidine + 25 L-isoleucine + 14 L-proline + 28 L-threonine + 6 L-tryptophan + 13 L-tyrosine + 32 L-leucine + 37 L-lysine + 11 L-phenylalanine + 29 L-valine in the cytoplasm. r_YBR026C_subunit_degradation, no gene assigned.
- 452 H2O + 452 ATP + YBR034C_subunit → 452 H+ + 452 phosphate + 24 L-glutamate + 11 L-methionine + 14 L-alanine + 7 L-glutamine + 452 ADP + 29 L-aspartate + 21 L-glycine + 10 L-arginine + 18 L-asparagine + 25 L-serine + 3 L-cysteine + 12 L-histidine + 25 L-isoleucine + 13 L-proline + 19 L-threonine + 4 L-tryptophan + 16 L-tyrosine + 30 L-leucine + 28 L-lysine + 18 L-phenylalanine + 22 L-valine in the cytoplasm. r_YBR034C_subunit_degradation, no gene assigned.
- 296 H2O + 296 ATP + YBR035C_subunit → 296 H+ + 296 phosphate + 22 L-glutamate + 2 L-methionine + 13 L-alanine + 9 L-glutamine + 296 ADP + 15 L-aspartate + 9 L-glycine + 21 L-arginine + 9 L-asparagine + 12 L-serine + L-cysteine + 4 L-histidine + 14 L-isoleucine + 14 L-proline + 17 L-threonine + 7 L-tryptophan + 6 L-tyrosine + 15 L-leucine + 16 L-lysine + 13 L-phenylalanine + 10 L-valine in the cytoplasm. r_YBR035C_subunit_degradation, no gene assigned.
- 22 H2O + 22 ATP + YBR036C_sp → 22 H+ + 22 phosphate + L-methionine + L-glutamine + 22 ADP + L-glycine + 3 L-serine + 2 L-isoleucine + 2 L-threonine + L-tryptophan + L-tyrosine + 2 L-leucine + L-phenylalanine + 2 L-valine in the cytoplasm. r_YBR036C_SP_degradation, no gene assigned.
- 404 H2O + 404 ATP + YBR039W_subunit → 404 H+ + 404 phosphate + 18 L-glutamate + 12 L-methionine + 32 L-alanine + 11 L-glutamine + 404 ADP + 15 L-aspartate + 13 L-glycine + 14 L-arginine + 21 L-asparagine + 25 L-serine + 2 L-cysteine + 4 L-histidine + 28 L-isoleucine + 11 L-proline + 22 L-threonine + 9 L-tyrosine + 24 L-leucine + 28 L-lysine + 8 L-phenylalanine + 15 L-valine in the cytoplasm. r_YBR039W_subunit_degradation, no gene assigned.
- 27 H2O + 27 ATP + YBR041W_sp → 27 H+ + 27 phosphate + L-methionine + L-alanine + L-glutamine + 27 ADP + 2 L-arginine + 2 L-serine + 2 L-isoleucine + L-proline + 5 L-leucine + 3 L-phenylalanine + 3 L-valine in the cytoplasm. r_YBR041W_SP_degradation, no gene assigned.
- 516 H2O + 516 ATP + YBR042C_subunit → 516 H+ + 516 phosphate + 21 L-glutamate + 5 L-methionine + 18 L-alanine + 10 L-glutamine + 516 ADP + 15 L-aspartate + 21 L-glycine + 15 L-arginine + 18 L-asparagine + 34 L-serine + 4 L-cysteine + 9 L-histidine + 40 L-isoleucine + 16 L-proline + 20 L-threonine + 9 L-tryptophan + 18 L-tyrosine + 49 L-leucine + 35 L-lysine + 20 L-phenylalanine + 21 L-valine in the cytoplasm. r_YBR042C_subunit_degradation, no gene assigned.
- 434 H2O + 434 ATP + YBR046C_subunit → 434 H+ + 434 phosphate + 23 L-glutamate + 4 L-methionine + 25 L-alanine + 10 L-glutamine + 434 ADP + 15 L-aspartate + 27 L-glycine + 9 L-arginine + 12 L-asparagine + 23 L-serine + 2 L-cysteine + 2 L-histidine + 25 L-isoleucine + 14 L-proline + 17 L-threonine + L-tryptophan + 22 L-tyrosine + 32 L-leucine + 34 L-lysine + 13 L-phenylalanine + 25 L-valine in the cytoplasm. r_YBR046C_subunit_degradation, no gene assigned.
- 27 H2O + 27 ATP + YBR070C_sp → 27 H+ + 27 phosphate + L-methionine + 3 L-alanine + 27 ADP + L-arginine + 2 L-serine + 2 L-isoleucine + 2 L-threonine + 2 L-tyrosine + 4 L-leucine + L-lysine + 3 L-valine in the cytoplasm. r_YBR070C_SP_degradation, no gene assigned.
- 1267 H2O + 1267 ATP + YBR084W_subunit → 1267 H+ + 1267 phosphate + 57 L-glutamate + 21 L-methionine + 86 L-alanine + 28 L-glutamine + 1267 ADP + 53 L-aspartate + 73 L-glycine + 42 L-arginine + 41 L-asparagine + 64 L-serine + 8 L-cysteine + 26 L-histidine + 77 L-isoleucine + 52 L-proline + 52 L-threonine + 3 L-tryptophan + 25 L-tyrosine + 83 L-leucine + 78 L-lysine + 29 L-phenylalanine + 78 L-valine in the cytoplasm. r_YBR084W_subunit_degradation, no gene assigned.
- 399 H2O + 399 ATP + YBR085W_subunit → 399 H+ + 399 phosphate + 7 L-glutamate + 12 L-methionine + 30 L-alanine + 11 L-glutamine + 399 ADP + 14 L-aspartate + 35 L-glycine + 13 L-arginine + 10 L-asparagine + 24 L-serine + 4 L-cysteine + 17 L-isoleucine + 5 L-proline + 15 L-threonine + 3 L-tryptophan + 11 L-tyrosine + 29 L-leucine + 28 L-lysine + 21 L-phenylalanine + 19 L-valine in the cytoplasm. r_YBR085W_subunit_degradation, no gene assigned.
- 22 H2O + 22 ATP + YBR092C_sp → 22 H+ + 22 phosphate + L-methionine + 4 L-alanine + 22 ADP + L-asparagine + 2 L-serine + L-tyrosine + 2 L-leucine + L-lysine + L-phenylalanine + 4 L-valine in the cytoplasm. r_YBR092C_SP_degradation, no gene assigned.
- 22 H2O + 22 ATP + YBR093C_sp → 22 H+ + 22 phosphate + L-methionine + 4 L-alanine + 22 ADP + L-asparagine + 3 L-serine + L-isoleucine + L-tyrosine + 2 L-leucine + L-lysine + L-phenylalanine + 2 L-valine in the cytoplasm. r_YBR093C_SP_degradation, no gene assigned.
- 27 H2O + 27 ATP + YBR110W_sp → 27 H+ + 27 phosphate + L-glutamate + L-methionine + L-alanine + 27 ADP + L-arginine + L-serine + 4 L-isoleucine + 2 L-proline + L-tryptophan + L-tyrosine + 7 L-leucine + L-phenylalanine in the cytoplasm. r_YBR110W_SP_degradation, no gene assigned.
- 300 H2O + 300 ATP + YBR111C_subunit → 300 H+ + 300 phosphate + 19 L-glutamate + 7 L-methionine + 10 L-alanine + 10 L-glutamine + 300 ADP + 16 L-aspartate + 16 L-glycine + 12 L-arginine + 9 L-asparagine + 12 L-serine + 4 L-cysteine + 3 L-histidine + 18 L-isoleucine + 11 L-proline + 13 L-threonine + 2 L-tryptophan + 5 L-tyrosine + 19 L-leucine + 21 L-lysine + 8 L-phenylalanine + 17 L-valine in the cytoplasm. r_YBR111C_subunit_degradation, no gene assigned.
- 885 H2O + 885 ATP + YBR117C_subunit → 885 H+ + 885 phosphate + 41 L-glutamate + 13 L-methionine + 53 L-alanine + 27 L-glutamine + 885 ADP + 41 L-aspartate + 61 L-glycine + 28 L-arginine + 26 L-asparagine + 59 L-serine + 3 L-cysteine + 18 L-histidine + 35 L-isoleucine + 34 L-proline + 34 L-threonine + 9 L-tryptophan + 29 L-tyrosine + 57 L-leucine + 40 L-lysine + 30 L-phenylalanine + 44 L-valine in the cytoplasm. r_YBR117C_subunit_degradation, no gene assigned.
- 456 H2O + 456 ATP + YBR145W_subunit → 456 H+ + 456 phosphate + 22 L-glutamate + 6 L-methionine + 31 L-alanine + 10 L-glutamine + 456 ADP + 15 L-aspartate + 40 L-glycine + 9 L-arginine + 14 L-asparagine + 19 L-serine + 10 L-cysteine + 10 L-histidine + 26 L-isoleucine + 16 L-proline + 15 L-threonine + 5 L-tryptophan + 12 L-tyrosine + 21 L-leucine + 22 L-lysine + 13 L-phenylalanine + 36 L-valine in the cytoplasm. r_YBR145W_subunit_degradation, no gene assigned.
- 384 H2O + 384 ATP + YBR147W_subunit → 384 H+ + 384 phosphate + 16 L-glutamate + 9 L-methionine + 16 L-alanine + 11 L-glutamine + 384 ADP + 10 L-aspartate + 16 L-glycine + 7 L-arginine + 16 L-asparagine + 23 L-serine + 6 L-cysteine + L-histidine + 33 L-isoleucine + 14 L-proline + 7 L-threonine + 5 L-tryptophan + 12 L-tyrosine + 42 L-leucine + 16 L-lysine + 19 L-phenylalanine + 18 L-valine in the cytoplasm. r_YBR147W_subunit_degradation, no gene assigned.
- 27 H2O + 27 ATP + YBR159W_sp → 27 H+ + 27 phosphate + 2 L-glutamate + 2 L-methionine + L-alanine + 3 L-glutamine + 27 ADP + 2 L-glycine + 2 L-arginine + L-asparagine + L-cysteine + L-isoleucine + L-threonine + 3 L-leucine + 2 L-phenylalanine in the cytoplasm. r_YBR159W_SP_degradation, no gene assigned.
- 27 H2O + 27 ATP + YBR161W_sp → 27 H+ + 27 phosphate + L-glutamate + L-methionine + 2 L-alanine + 27 ADP + L-asparagine + L-serine + L-histidine + 7 L-isoleucine + 4 L-leucine + 3 L-lysine in the cytoplasm. r_YBR161W_SP_degradation, no gene assigned.
- 405 H2O + 405 ATP + YBR176W_subunit → 405 H+ + 405 phosphate + 15 L-glutamate + 15 L-methionine + 16 L-alanine + 13 L-glutamine + 405 ADP + 15 L-aspartate + 23 L-glycine + 7 L-arginine + 12 L-asparagine + 29 L-serine + 7 L-cysteine + 5 L-histidine + 21 L-isoleucine + 8 L-proline + 24 L-threonine + 3 L-tryptophan + 10 L-tyrosine + 26 L-leucine + 26 L-lysine + 13 L-phenylalanine + 25 L-valine in the cytoplasm. r_YBR176W_subunit_degradation, no gene assigned.
- 743 H2O + 743 ATP + YBR180W_subunit → 743 H+ + 743 phosphate + 20 L-glutamate + 17 L-methionine + 43 L-alanine + 15 L-glutamine + 743 ADP + 20 L-aspartate + 44 L-glycine + 21 L-arginine + 23 L-asparagine + 50 L-serine + 8 L-cysteine + 12 L-histidine + 49 L-isoleucine + 30 L-proline + 30 L-threonine + 10 L-tryptophan + 20 L-tyrosine + 59 L-leucine + 28 L-lysine + 41 L-phenylalanine + 33 L-valine in the cytoplasm. r_YBR180W_subunit_degradation, no gene assigned.